Steroid degradation - Bacillus subtilis PY79
KEGG pathway bsp00984
Organism: Bacillus subtilis PY79 (Prokaryotes > Bacteria > Bacilli > Bacillus)
Genes are placed on KEGG's reference pathway by orthology. The organism may not use every step.
Only part of this genome's gene assignments is listed here.
Class: Metabolism > Xenobiotics biodegradation and metabolism

## Reactions
  3-[(3aS,4S,5R,7aS)-5-Hydroxy-7a-methyl-1-oxooctahydro-1H-inden-4-yl]-3-oxopropanoyl-CoA => Acetyl-CoA + (3aS,4S,5R,7aS)-5-Hydroxy-7a-methyl-1-oxooctahydro-1H-indene-4-carboxyl-CoA. 3-[(3aS,4S,5R,7aS)-5-Hydroxy-7a-methyl-1-oxooctahydro-1H-inden-4-yl]-3-oxopropanoyl-CoA + CoA <=> (3aS,4S,5R,7aS)-5-Hydroxy-7a-methyl-1-oxooctahydro-1H-indene-4-carboxyl-CoA + Acetyl-CoA (R13479, EC 2.3.1.16). Catalysed by acetyl-CoA acyltransferase: U712_16400.
  9-Carboxy-6-methyl-3,7-dioxononanoyl-CoA => Acetyl-CoA + 7-Carboxy-4-methyl-5-oxoheptanoyl-CoA. 9-Carboxy-6-methyl-3,7-dioxononanoyl-CoA + CoA <=> 7-Carboxy-4-methyl-5-oxoheptanoyl-CoA + Acetyl-CoA (R13483, EC 2.3.1.16). Catalysed by acetyl-CoA acyltransferase: U712_16400.
  3,24-Dioxocholest-4-en-26-oyl-CoA => Propanoyl-CoA + 3-Oxochol-4-en-24-oyl-CoA. 3,24-Dioxocholest-4-en-26-oyl-CoA + CoA <=> 3-Oxochol-4-en-24-oyl-CoA + Propanoyl-CoA (R13467, EC 2.3.1.16). Catalysed by acetyl-CoA acyltransferase: U712_16400.
  3,22-Dioxochol-4-en-24-oyl-CoA => Acetyl-CoA + 3-Oxopregnene-20-carboxyl-CoA. 3,22-Dioxochol-4-en-24-oyl-CoA + CoA <=> 3-Oxopregnene-20-carboxyl-CoA + Acetyl-CoA (R13471, EC 2.3.1.16). Catalysed by acetyl-CoA acyltransferase: U712_16400.
